ModelinRefCondition_peptido_syn (SystemsBioinformatics/cbmpy): Threonine and Lysine Metabolism
Organism: an organism or community that the file does not name
10 reactions.
The model file names no subsystems; reactions are grouped by the subsystem or pathway that their identifiers have in BiGG, VMH, KEGG or MetaCyc, so a group may be only a fragment of its pathway.

1. homoserine kinase, EC 2.7.1.39
   ATP + L-Homoserine => ADP + H+ + O-Phospho-L-homoserine  (cytosol)

2. threonine synthase, EC 4.2.3.1
   H2O + O-Phospho-L-homoserine => Phosphate + L-Threonine  (cytosol)

3. succinyl-diaminopimelate desuccinylase, EC 3.5.1.18
   H2O + N-Succinyl-LL-2,6-diaminoheptanedioate => LL-2,6-Diaminoheptanedioate + Succinate  (cytosol)

4. diaminopimelate epimerase, EC 5.1.1.7
   LL-2,6-Diaminoheptanedioate <=> meso-2,6-Diaminoheptanedioate  (cytosol)

5. diaminopimelate decarboxylase, EC 4.1.1.20
   H+ + meso-2,6-Diaminoheptanedioate => CO2 + L-Lysine  (cytosol)

6. lysine decarboxylase, EC 4.1.1.18
   H+ + L-Lysine => CO2 + 1,5-Diaminopentane  (cytosol)

7. succinyldiaminopimelate transaminase, EC 2.6.1.17
   2-Oxoglutarate + N-Succinyl-LL-2,6-diaminoheptanedioate <=> L-Glutamate + N-Succinyl-2-L-amino-6-oxoheptanedioate  (cytosol)

8. dihydrodipicolinate synthase
   Pyruvate + L-Aspartate 4-semialdehyde => H+ + 2 H2O + 2,3-Dihydrodipicolinate  (cytosol)

9. dihydrodipicolinate reductase (NADPH), EC 1.3.1.26
   H+ + NADPH + 2,3-Dihydrodipicolinate => NADP+ + 2,3,4,5-Tetrahydrodipicolinate  (cytosol)

10. tetrahydrodipicolinate succinylase, EC 2.3.1.117
   H2O + 2,3,4,5-Tetrahydrodipicolinate + Succinyl-CoA => CoA + N-Succinyl-2-L-amino-6-oxoheptanedioate  (cytosol)